Monoterpenoid biosynthesis in Listeria monocytogenes serotype 1/2a str. 99-6370
Subsystem of 1196179.3 (emmamglass/PATHGENN), a genome-scale metabolic model of Listeria monocytogenes serotype 1/2a str. 99-6370. It holds 3 reactions and 1 gene.
The model file names no subsystems; reactions are grouped by the subsystem or pathway that their identifiers have in BiGG, VMH, KEGG or MetaCyc, so a group may be only a fragment of its pathway.

- NADPH + O2 + H+ + Limonene => (-)-trans-Carveol + H2O + NADP in the cytosol. (-)-Limonene,NADPH:oxygen oxidoreductase (6-hydroxylating) (EC 1.14.13.48), encoded by ag:AAC25032.
- NADP + (-)-trans-Carveol <=> Carvol + NADPH + H+ in the cytosol. Carveol Dehydrogenase (EC 1.1.1.243), encoded by ag:AAC25032.
- NADPH + O2 + H+ + Limonene => Perillyl alcohol + H2O + NADP in the cytosol. (-)-Limonene,NADPH:oxygen oxidoreductase (7-hydroxylating) (EC 1.14.13.49), encoded by ag:AAC25032.